unknown_taxon_SEED_model (freiburgermsu/CommScores): Vitamin B6 metabolism
Organism: an organism or community that the file does not name
13 reactions and 23 genes.
The model file names no subsystems; reactions are grouped by the subsystem or pathway that their identifiers have in BiGG, VMH, KEGG or MetaCyc, so a group may be only a fragment of its pathway.

1. pyridoxine 5'-phosphate synthase (rxn04070_c0), EC 2.6.99.2
   1-deoxy-D-xylulose5-phosphate + 3-Amino-2-oxopropyl phosphate -> 2 H2O + Phosphate + H+ + Pyridoxine phosphate  (cytosol)
   Genes: PAg2_S8_assembly.RAST.CDS.3576 or PAg2_S8_assembly.RAST.CDS.3576_mRNA

2. Pyridoxine 5-phosphate:oxygen oxidoreductase (deaminating) (rxn00209_c0), EC 1.4.3.5
   O2 + Pyridoxine phosphate -> Pyridoxal phosphate + H2O2  (cytosol)
   Genes: PAg2_S8_assembly.RAST.CDS.693 or PAg2_S8_assembly.RAST.CDS.693_mRNA

3. pyridoxal-5'-phosphate phosphohydrolase (rxn00123_c0), EC 3.1.3.74
   H2O + Pyridoxal phosphate -> Phosphate + Pyridoxal  (cytosol)
   Genes: PAg2_S8_assembly.RAST.CDS.3438 and (PAg2_S8_assembly.RAST.CDS.3297 or PAg2_S8_assembly.RAST.CDS.3297_mRNA) and (PAg2_S8_assembly.RAST.CDS.3019 or PAg2_S8_assembly.RAST.CDS.3019_mRNA)

4. Pyridoxine:NADP+ 4-oxidoreductase (rxn01249_c0), EC 1.1.1.65
   NADP + Pyridoxol <-> NADPH + H+ + Pyridoxal  (cytosol)
   Genes: PAg2_S8_assembly.RAST.CDS.1615 or PAg2_S8_assembly.RAST.CDS.1615_mRNA

5. ATP:pyridoxal 5'-phosphotransferase (rxn00124_c0), EC 2.7.1.35
   ATP + Pyridoxal -> ADP + Pyridoxal phosphate + H+  (cytosol)
   Genes: PAg2_S8_assembly.RAST.CDS.695 or PAg2_S8_assembly.RAST.CDS.695_mRNA

6. D-erythrose 4-phosphate:NAD+ oxidoreductase (rxn01331_c0), EC 1.2.1.72
   H2O + NAD + D-Erythrose4-phosphate -> NADH + 2 H+ + 4-Phosphoerythronate  (cytosol)
   Genes: PAg2_S8_assembly.RAST.CDS.2332 or PAg2_S8_assembly.RAST.CDS.2332_mRNA

7. 4-phospho-D-erythronate:NAD+ 2-oxidoreductase (rxn02939_c0), EC 1.1.1.290
   NAD + 4-Phosphoerythronate <-> NADH + H+ + 2-Oxo-3-hydroxy-4-phosphobutanoate  (cytosol)
   Genes: PAg2_S8_assembly.RAST.CDS.3142 or PAg2_S8_assembly.RAST.CDS.3142_mRNA

8. O-Phospho-4-hydroxy-L-threonine:2-oxoglutarate aminotransferase (rxn03445_c0), EC 2.6.1.52
   2-Oxoglutarate + 4-(Phosphonooxy)-threonine <-> L-Glutamate + 2-Oxo-3-hydroxy-4-phosphobutanoate  (cytosol)
   Genes: PAg2_S8_assembly.RAST.CDS.199 or PAg2_S8_assembly.RAST.CDS.199_mRNA

9. NAD-dependent threonine 4-phosphate dehydrogenase (rxn03951_c0), EC 1.1.1.262
   NAD + 4-(Phosphonooxy)-threonine <-> NADH + H+ + 2-Amino-3-oxo-4-phosphonooxybutyrate  (cytosol)
   Genes: PAg2_S8_assembly.RAST.CDS.3918 or PAg2_S8_assembly.RAST.CDS.3918_mRNA

10. O-Phospho-4-hydroxy-L-threonine phospho-lyase (adding water) (rxn03446_c0), EC 4.2.3.1
   H2O + 4-(Phosphonooxy)-threonine -> Phosphate + 4-Hydroxy-L-threonine  (cytosol)
   Genes: PAg2_S8_assembly.RAST.CDS.3944 or PAg2_S8_assembly.RAST.CDS.3944_mRNA

11. ATP pyridoxine 5 phosphotransferase (rxn01396_c0), EC 2.7.1.-, 2.7.1.35
   ATP + Pyridoxol -> ADP + H+ + Pyridoxine phosphate  (cytosol)
   Genes: PAg2_S8_assembly.RAST.CDS.695 or PAg2_S8_assembly.RAST.CDS.695_mRNA

12. ATP:pyridoxal 5'-phosphotransferase (rxn01807_c0), EC 2.7.1.35
   ATP + PM -> ADP + H+ + Pyridoxamine phosphate  (cytosol)
   Genes: PAg2_S8_assembly.RAST.CDS.695 or PAg2_S8_assembly.RAST.CDS.695_mRNA

13. Pyridoxamine-5'-phosphate:oxygen oxidoreductase (deaminating) (rxn00208_c0), EC 1.4.3.5
   H2O + O2 + Pyridoxamine phosphate -> NH3 + Pyridoxal phosphate + H2O2  (cytosol)
   Genes: PAg2_S8_assembly.RAST.CDS.693 or PAg2_S8_assembly.RAST.CDS.693_mRNA